tryptophan metabolism, fatty acid degradation in an organism or community that the file does not name
Subsystem of ELEG2014-04.16 (LewisLabUCSD/celegans_reconciliation), a genome-scale metabolic model of an organism or community that the file does not name. It holds 4 reactions and 11 genes.

1. (S)-3-Hydroxybutanoyl-CoA hydro-lyase, EC 4.2.1.17
   crotonyl-CoA + H2O ⇌ (S)-3-hydroxybutanoyl-CoA  (mitochondrion)
   Genes: (ech-7) or (ech-6) or (ech-5) or (ech-3) or (ech-1)

2. (S)-3-Hydroxybutanoyl-CoA:NAD+ oxidoreductase, EC 1.1.1.35
   (S)-3-hydroxybutanoyl-CoA + NAD+ ⇌ acetoacetyl-CoA + NADH + H+  (mitochondrion)
   Genes: (F54C8.1) or (ech-9) or (B0272.3)

3. (S)-3-Hydroxybutanoyl-CoA hydro-lyase, EC 4.2.1.17
   crotonyl-CoA + H2O ⇌ (S)-3-hydroxybutanoyl-CoA  (cytosol)
   Genes: (ech-7) or (T08B2.7) or (ech-6) or (ech-5) or (ech-3) or (ech-1)

4. (S)-3-Hydroxybutanoyl-CoA:NAD+ oxidoreductase, EC 1.1.1.35
   (S)-3-hydroxybutanoyl-CoA + NAD+ ⇌ acetoacetyl-CoA + NADH + H+  (cytosol)
   Genes: (hacd-1) or (F54C8.1) or (ech-9) or (ech-8) or (B0272.3)